Drug metabolism - cytochrome P450 in Streptococcus peroris ATCC 700780
Subsystem of 888746.3 (emmamglass/ProbioticsAndWomensHealth), a genome-scale metabolic model of Streptococcus peroris ATCC 700780. It holds 4 reactions and 2 genes.
The model file names no subsystems; reactions are grouped by the subsystem or pathway that their identifiers have in BiGG, VMH, KEGG or MetaCyc, so a group may be only a fragment of its pathway.
The model names genes by KEGG entries, such as sas:SAS0873. These are probably homologs, not this organism's own genes.

1. 4-Glutathionyl Cyclophosphamide Hydrolase (rxn11808_c), EC 2.5.1.18
   Aldophosphamide + GSH <-> 4-Glutathionyl cyclophosphamide + H2O  (cytosol)
   Genes: sas:SAS0873

2. 2-phenyl-1,3-propanediol monocarbamate:NAD+ oxidoreductase (rxn11834_c), EC 1.1.1.1
   2-Phenyl-1,3-propanediol monocarbamate + NAD <-> 3-Carbamoyl-2-phenylpropionaldehyde + NADH + H+  (cytosol)
   Genes: spn:SP_1855

3. 4-hydroxy-5-phenyltetrahydro-1,3-oxazin-2-one:NAD+ oxidoreductase (rxn11838_c), EC 1.1.1.1
   4-Hydroxy-5-phenyltetrahydro-1,3-oxazin-2-one + NAD -> 5-Phenyl-1,3-oxazinane-2,4-dione + NADH + H+  (cytosol)
   Genes: spn:SP_1855

4. alcophosphamide:NAD+ oxidoreductase (rxn11809_c), EC 1.1.1.1
   NADH + H+ + Aldophosphamide <-> Alcophosphamide + NAD  (cytosol)
   Genes: spn:SP_1855

Genes: sas:SAS0873, spn:SP_1855